glycine degradation (Stickland reaction) in an organism or community that the file does not name
Subsystem of C_difficile_630 (cumbof/muODE), a genome-scale metabolic model of an organism or community that the file does not name. It holds 3 reactions and 8 genes.

1. ATP:acetate phosphotransferase (rxn00225_c0), EC 2.7.2.1
   ATP + Acetate <-> ADP + Acetylphosphate  (cytosol)
   Genes: NC_009089_1_1206 or NC_009089_1_1992

2. ATP:propanoate phosphotransferase (rxn00985_c0), EC 2.7.2.15, 2.7.2.1
   ATP + Propionate <-> ADP + Propionyl phosphate  (cytosol)
   Genes: NC_009089_1_1206 or NC_009089_1_1992

3. acetyl-phosphate ammonia:thioredoxin disulfide oxidoreductase(glycine-forming) (rxn11676_c0), EC 1.21.4.2
   Phosphate + H+ + Glycine + trdrd -> H2O + NH3 + Acetylphosphate + trdox  (cytosol)
   Genes: (NC_009089_1_1799 or NC_009089_1_1800 or NC_009089_1_2439 or NC_009089_1_2442) and (NC_009089_1_2436 or NC_009089_1_2437)